Vitamin B12 metabolism in Enterococcus faecium UAA947
Subsystem of AGORA2 Enterococcus faecium UAA947, a genome-scale metabolic model of Enterococcus faecium UAA947, version 2.01. It holds 6 reactions.

1. Cobinamide adenyltransferase, EC 2.5.1.17
   ATP + Cobinamide + proton <=> Adenosyl cobinamide + triphosphate(5-)  (cytosol)

2. Adenosyl cobinamide kinase, EC 2.7.1.156
   Adenosyl cobinamide + ATP => Adenosyl cobinamide phosphate + ADP + proton  (cytosol)

3. Adenosyl cobinamide phosphate guanyltransferase, EC 2.7.1.156
   Adenosyl cobinamide phosphate + GTP + proton => Adenosine-GDP-cobinamide + Diphosphate  (cytosol)

4. Adenosylcobalamin 5-phosphate synthase, EC 3.1.3.73
   Adenosine-GDP-cobinamide + N1-(alpha-D-ribosyl)-5,6-dimethylbenzimidazole => Adenosylcobalamin + GMP + proton  (cytosol)

5. Oxygen Independent coproporphyrinogen-III oxidase, EC 1.3.99.22
   2 S-Adenosyl-L-methionine + Coproporphyrinogen III => 2 Carbon dioxide + 2 5-Deoxyadenosine + 2 L-methionine + Protoporphyrinogen IX  (cytosol)

6. alpha-ribazole 5-phosphate phosphatase, EC 3.1.3.-
   N1-(5-Phospho-alpha-D-ribosyl)-5,6-dimethylbenzimidazole + Water => hydrogenphosphate + N1-(alpha-D-ribosyl)-5,6-dimethylbenzimidazole  (cytosol)